One subsystem of Generated by homology with MetaCyc database (JunGeng/Microbiota-D3), a genome-scale metabolic model of Bifidobacterium adolescentis ATCC 15703: 3 reactions and 4 genes.

- NADP+ + H2O → NAD+ + phosphate in the system. NADP phosphatase;NADP+ phosphatase (EC 3.1.3.2, 3.1.3.1), encoded by phoA [WP_011743846.1]. PMID 11395461, 10760156.
- NADH + NADP+ → NAD+ + NADPH in the system. NAD(P) transhydrogenase;pyridine nucleotide transhydrogenase (EC 7.1.1.1), encoded by BAD_RS03865 [WP_003809448.1] or BAD_RS03875 [WP_011743133.1].
- ATP + NAD+ → ADP + NADP+ + H+ in the system. NAD kinase;NAD(+) kinase (EC 2.7.1.23), encoded by BAD_RS04865 [WP_011743267.1].

Genes: phoA, BAD_RS03865, BAD_RS03875, BAD_RS04865

Subsystem: NAD phosphorylation and dephosphorylation